One subsystem of 712124.0 (lanl/friendlyNets), a genome-scale metabolic model of Actinomyces sp. oral taxon 448: 11 reactions and 12 genes.
The model file names no subsystems; reactions are grouped by the subsystem or pathway that their identifiers have in BiGG, VMH, KEGG or MetaCyc, so a group may be only a fragment of its pathway.

1. 5-Amino-2-oxopentanoate:2-oxoglutarate aminotransferase, EC 2.6.1.9
   L-histidinol-phosphate + 2-Oxoglutarate <=> imidazole acetol-phosphate + L-Glutamate  (cytosol)
   Genes: EGQ75294.1 and EGQ73907.1

2. 1-(5-phospho-D-ribosyl)-ATP:diphosphate phospho-alpha-D-ribosyl-transferase, EC 2.4.2.17
   ATP + PRPP => Phosphoribosyl-ATP + PPi + H+  (cytosol)
   Genes: EGQ73649.1

3. Phosphoribosyl-ATP pyrophosphohydrolase, EC 3.6.1.31
   H2O + Phosphoribosyl-ATP => PPi + 2 H+ + Phosphoribosyl-AMP  (cytosol)
   Genes: EGQ73648.1

4. 1-(5-phospho-D-ribosyl)-AMP 1,6-hydrolase, EC 3.5.4.19
   Phosphoribosyl-AMP + H2O <=> phosphoribosylformiminoaicar-phosphate  (cytosol)
   Genes: EGQ73541.1

5. N-(5'-Phospho-D-ribosylformimino)-5-amino-1- (5''-phospho-D-ribosyl)-4-imidazolecarboxamide ketol-isomerase, EC 5.3.1.16
   H+ + phosphoribosylformiminoaicar-phosphate <=> phosphoribulosylformimino-AICAR-phosphate  (cytosol)
   Genes: EGQ73911.1

6. Imidazole-glycerol-3-phosphate synthase, EC 2.4.2.-, 4.1.3.-, 4.3.2.10
   L-Glutamine + phosphoribulosylformimino-AICAR-phosphate => D-erythro-imidazol-glycerol-phosphate + L-Glutamate + 2 H+ + AICAR  (cytosol)
   Genes: EGQ73910.1 or EGQ73538.1

7. D-erythro-1-(Imidazol-4-yl)glycerol 3-phosphate hydro-lyase, EC 4.2.1.19
   D-erythro-imidazol-glycerol-phosphate => H2O + imidazole acetol-phosphate  (cytosol)
   Genes: EGQ73908.1

8. L-Histidinol-phosphate phosphohydrolase, EC 3.1.3.15
   H2O + L-histidinol-phosphate => L-Histidinol + Phosphate  (cytosol)
   Genes: EGQ72992.1

9. L-Histidinol:NAD+ oxidoreductase, EC 1.1.1.23
   NAD + L-Histidinol <=> L-Histidinal + NADH + H+  (cytosol)
   Genes: EGQ73896.1

10. L-Histidinal:NAD+ oxidoreductase, EC 1.1.1.23
   H2O + NAD + L-Histidinal => L-Histidine + NADH + 2 H+  (cytosol)
   Genes: EGQ73896.1

11. Imidazole acetaldehyde:NAD+ oxidoreductase, EC 1.2.1.3
   Imidazole acetaldehyde + H2O + NAD => 4-Imidazoleacetate + NADH + 2 H+  (cytosol)
   Genes: EGQ72766.1

Subsystem: Histidine metabolism